A KEGG organism pathway
Organism: Rahnella inusitata (Prokaryotes > Bacteria > Enterobacteria > Rahnella) (part 2 of 9)
Derived from the reference map by orthology, which does not show that the pathway is active here.

Reaction sequence 6
6. D-Ribose 5-phosphate + D-Xylulose 5-phosphate <=> Sedoheptulose 7-phosphate + D-Glyceraldehyde 3-phosphate. Sedoheptulose 7-phosphate + D-Glyceraldehyde 3-phosphate <=> D-Ribose 5-phosphate + D-Xylulose 5-phosphate (R01641, EC 2.2.1.1). Catalysed by transketolase: tkt (I2123_07395), I2123_08265, I2123_08270, tkt (I2123_19465).
7. Sedoheptulose 7-phosphate + D-Glyceraldehyde 3-phosphate <=> D-Erythrose 4-phosphate + D-Fructose 6-phosphate (R08575, EC 2.2.1.2). Catalysed by transaldolase: tal (I2123_07400), tal (I2123_20520).
8. D-Erythrose 4-phosphate + D-Xylulose 5-phosphate <=> D-Fructose 6-phosphate + D-Glyceraldehyde 3-phosphate. D-Fructose 6-phosphate + D-Glyceraldehyde 3-phosphate <=> D-Erythrose 4-phosphate + D-Xylulose 5-phosphate (R01067, EC 2.2.1.1). Catalysed by transketolase: tkt, I2123_08265, I2123_08270.
9. D-Fructose 6-phosphate <=> alpha-D-Glucose 6-phosphate. alpha-D-Glucose 6-phosphate <=> D-Fructose 6-phosphate (R13199, EC 5.3.1.9). Catalysed by glucose-6-phosphate isomerase: pgi (I2123_00140).
10. alpha-D-Glucose 6-phosphate <=> beta-D-Glucose 6-phosphate (R02739, EC 5.1.3.15, 5.3.1.9). Catalysed by glucose-6-phosphate 1-epimerase: I2123_12245; glucose-6-phosphate isomerase: pgi.

Reaction sequence 7
1. L-Glutamate <=> L-Glutamyl-tRNA(Glu). tRNA(Glu) + L-Glutamate + ATP <=> L-Glutamyl-tRNA(Glu) + Diphosphate + AMP (R05578, EC 6.1.1.17). Catalysed by glutamyl-tRNA synthetase: gltX (I2123_07650).
2. L-Glutamyl-tRNA(Glu) <=> (S)-4-Amino-5-oxopentanoate. L-Glutamyl-tRNA(Glu) + NADPH + H+ <=> (S)-4-Amino-5-oxopentanoate + tRNA(Glu) + NADP+ (R04109, EC 1.2.1.70). Catalysed by glutamyl-tRNA reductase: hemA (I2123_13125).
3. (S)-4-Amino-5-oxopentanoate <=> 5-Aminolevulinate. 5-Aminolevulinate <=> (S)-4-Amino-5-oxopentanoate (R02272, EC 5.4.3.8). Catalysed by glutamate-1-semialdehyde 2,1-aminomutase: hemL (I2123_19885).
4. 5-Aminolevulinate <=> Porphobilinogen. 2 5-Aminolevulinate <=> Porphobilinogen + 2 H2O (R00036, EC 4.2.1.24). Catalysed by porphobilinogen synthase: hemB (I2123_10685).
5. Porphobilinogen <=> Hydroxymethylbilane. 4 Porphobilinogen + H2O <=> Hydroxymethylbilane + 4 Ammonia (R00084, EC 2.5.1.61). Catalysed by hydroxymethylbilane synthase: hemC (I2123_00815).
6. Hydroxymethylbilane <=> Uroporphyrinogen III. Hydroxymethylbilane <=> Uroporphyrinogen III + H2O (R03165, EC 4.2.1.75). Catalysed by uroporphyrinogen-III synthase: hemD (I2123_00820).
7. Uroporphyrinogen III <=> Coproporphyrinogen III. Uroporphyrinogen III <=> Coproporphyrinogen III + 4 CO2 (R03197, EC 4.1.1.37). Catalysed by uroporphyrinogen decarboxylase: hemE (I2123_00275).
8. Coproporphyrinogen III <=> Protoporphyrinogen IX. Coproporphyrinogen III + Oxygen <=> Protoporphyrinogen IX + 2 CO2 + 2 H2O (R03220, EC 1.3.3.3). Catalysed by coproporphyrinogen III oxidase: hemF (I2123_07420). Alternatively: Coproporphyrinogen III + 2 S-Adenosyl-L-methionine <=> Protoporphyrinogen IX + 2 CO2 + 2 L-Methionine + 2 5'-Deoxyadenosine (R06895, EC 1.3.98.3). Catalysed by oxygen-independent coproporphyrinogen III oxidase: hemN (I2123_01765).
9. Protoporphyrinogen IX <=> Protoporphyrin. Protoporphyrinogen IX + 3 Quinone <=> Protoporphyrin + 3 Hydroquinone (R09489, EC 1.3.5.3). Catalysed by menaquinone-dependent protoporphyrinogen oxidase: hemG (I2123_00425). Alternatively: Protoporphyrinogen IX + 3 Acceptor <=> Protoporphyrin + 3 Reduced acceptor (R12605, EC 1.3.99.-). Catalysed by protoporphyrinogen IX oxidase: I2123_13270.
10. Protoporphyrin <=> Heme. Protoporphyrin + Fe2+ <=> Heme + 2 H+ (R00310, EC 4.98.1.1). Catalysed by protoporphyrin/coproporphyrin ferrochelatase: hemH (I2123_18485).

Reaction sequence 8
1. Pyruvate <=> (S)-2-Acetolactate. (S)-2-Acetolactate + CO2 <=> 2 Pyruvate (R00226, EC 2.2.1.6). Catalysed by acetolactate synthase I/II/III large subunit: I2123_00970, ilvI (I2123_20260), alsS (I2123_20835); acetolactate synthase I/III small subunit: ilvN (I2123_20255); acetolactate synthase II small subunit: ilvM (I2123_00965).
2. (S)-2-Acetolactate <=> 3-Hydroxy-3-methyl-2-oxobutanoic acid (R05071, EC 1.1.1.86). Catalysed by ketol-acid reductoisomerase: ilvC (I2123_00940).
3. 3-Hydroxy-3-methyl-2-oxobutanoic acid => (R)-2,3-Dihydroxy-3-methylbutanoate. (R)-2,3-Dihydroxy-3-methylbutanoate + NADP+ <=> 3-Hydroxy-3-methyl-2-oxobutanoic acid + NADPH + H+ (R04440, EC 1.1.1.86). Catalysed by ketol-acid reductoisomerase: ilvC.
* Alternative to steps 2-3: (S)-2-Acetolactate => (R)-2,3-Dihydroxy-3-methylbutanoate. (R)-2,3-Dihydroxy-3-methylbutanoate + NADP+ <=> (S)-2-Acetolactate + NADPH + H+ (R04439, EC 1.1.1.86). Catalysed by ketol-acid reductoisomerase: ilvC.
4. (R)-2,3-Dihydroxy-3-methylbutanoate <=> 3-Methyl-2-oxobutanoic acid. (R)-2,3-Dihydroxy-3-methylbutanoate <=> 3-Methyl-2-oxobutanoic acid + H2O (R04441, EC 4.2.1.9). Catalysed by dihydroxy-acid dehydratase: ilvD (I2123_00955).
5. 3-Methyl-2-oxobutanoic acid <=> L-Valine. L-Valine + 2-Oxoglutarate <=> 3-Methyl-2-oxobutanoic acid + L-Glutamate (R01214, EC 2.6.1.42). Catalysed by branched-chain amino acid aminotransferase: I2123_00960.
6. New starting compound: 2-Oxobutanoate <=> (S)-2-Aceto-2-hydroxybutanoate. Pyruvate + 2-Oxobutanoate <=> (S)-2-Aceto-2-hydroxybutanoate + CO2 (R08648, EC 2.2.1.6). Catalysed by acetolactate synthase I/II/III large subunit: I2123_00970, ilvI, alsS; acetolactate synthase I/III small subunit: ilvN; acetolactate synthase II small subunit: ilvM.
7. (S)-2-Aceto-2-hydroxybutanoate <=> (R)-3-Hydroxy-3-methyl-2-oxopentanoate (R05069, EC 1.1.1.86). Catalysed by ketol-acid reductoisomerase: ilvC.
8. (R)-3-Hydroxy-3-methyl-2-oxopentanoate => (R)-2,3-Dihydroxy-3-methylpentanoate. (R)-2,3-Dihydroxy-3-methylpentanoate + NADP+ <=> (R)-3-Hydroxy-3-methyl-2-oxopentanoate + NADPH + H+ (R05068, EC 1.1.1.86). Catalysed by ketol-acid reductoisomerase: ilvC.
9. (R)-2,3-Dihydroxy-3-methylpentanoate <=> (S)-3-Methyl-2-oxopentanoic acid. (R)-2,3-Dihydroxy-3-methylpentanoate <=> (S)-3-Methyl-2-oxopentanoic acid + H2O (R05070, EC 4.2.1.9). Catalysed by dihydroxy-acid dehydratase: ilvD.
10. (S)-3-Methyl-2-oxopentanoic acid <=> L-Isoleucine. L-Isoleucine + 2-Oxoglutarate <=> (S)-3-Methyl-2-oxopentanoic acid + L-Glutamate (R02199, EC 2.6.1.42). Catalysed by branched-chain amino acid aminotransferase: I2123_00960.

Reaction sequence 9 (genes listed for only part of it)
1. L-Methionine <=> S-Adenosyl-L-methionine. Orthophosphate + Diphosphate + S-Adenosyl-L-methionine <=> ATP + L-Methionine + H2O (R00177, EC 2.5.1.6). Catalysed by S-adenosylmethionine synthetase: metK (I2123_19490).
2. S-Adenosyl-L-methionine <=> S-Adenosylmethioninamine. S-Adenosyl-L-methionine + H+ <=> S-Adenosylmethioninamine + CO2 (R00178, EC 4.1.1.50). Catalysed by S-adenosylmethionine decarboxylase: speD (I2123_20040).
3. S-Adenosylmethioninamine <=> 5'-Methylthioadenosine. S-Adenosylmethioninamine + Putrescine <=> 5'-Methylthioadenosine + Spermidine (R01920, EC 2.5.1.16). Catalysed by spermidine synthase: speE (I2123_20035).
4. 5'-Methylthioadenosine <=> 5-Methylthio-D-ribose. 5'-Methylthioadenosine + H2O <=> Adenine + 5-Methylthio-D-ribose (R01401, EC 3.2.2.9). Catalysed by adenosylhomocysteine nucleosidase: mtnN (I2123_19860).
5. 5-Methylthio-D-ribose <=> S-Methyl-5-thio-D-ribose 1-phosphate. ATP + 5-Methylthio-D-ribose <=> ADP + S-Methyl-5-thio-D-ribose 1-phosphate (R04143, EC 2.7.1.100). Catalysed by 5-methylthioribose kinase: I2123_06795.
* Alternative to steps 4-5: 5'-Methylthioadenosine <=> S-Methyl-5-thio-D-ribose 1-phosphate. 5'-Methylthioadenosine + Orthophosphate <=> Adenine + S-Methyl-5-thio-D-ribose 1-phosphate (R01402, EC 2.4.2.28). Catalysed by purine-nucleoside/S-methyl-5'-thioadenosine phosphorylase / adenosine deaminase: pgeF (I2123_05670).
6. S-Methyl-5-thio-D-ribose 1-phosphate <=> S-Methyl-5-thio-D-ribulose 1-phosphate (R04420, EC 5.3.1.23). Catalysed by methylthioribose-1-phosphate isomerase: mtnA (I2123_06790).
7. S-Methyl-5-thio-D-ribulose 1-phosphate <=> 2,3-Diketo-5-methylthiopentyl-1-phosphate. S-Methyl-5-thio-D-ribulose 1-phosphate <=> 2,3-Diketo-5-methylthiopentyl-1-phosphate + H2O (R07392, EC 4.2.1.109). Catalysed by methylthioribulose-1-phosphate dehydratase: I2123_06760.
8. 2,3-Diketo-5-methylthiopentyl-1-phosphate <=> 2-Hydroxy-3-keto-5-methylthiopentenyl-1-phosphate. Reaction R07393. No gene is listed for this step.
9. 2-Hydroxy-3-keto-5-methylthiopentenyl-1-phosphate <=> 1,2-Dihydroxy-5-(methylthio)pent-1-en-3-one. Reaction R07394. No gene is listed for this step.
* Alternative to steps 8-9: 2,3-Diketo-5-methylthiopentyl-1-phosphate <=> 1,2-Dihydroxy-5-(methylthio)pent-1-en-3-one. 2,3-Diketo-5-methylthiopentyl-1-phosphate + H2O <=> 1,2-Dihydroxy-5-(methylthio)pent-1-en-3-one + Orthophosphate (R07395, EC 3.1.3.77). Catalysed by enolase-phosphatase E1: mtnC (I2123_06765).
10. 1,2-Dihydroxy-5-(methylthio)pent-1-en-3-one <=> 4-Methylthio-2-oxobutanoic acid. 1,2-Dihydroxy-5-(methylthio)pent-1-en-3-one + Oxygen <=> 4-Methylthio-2-oxobutanoic acid + Formate (R07364, EC 1.13.11.54). Catalysed by 1,2-dihydroxy-3-keto-5-methylthiopentene dioxygenase: I2123_06770.
11. 4-Methylthio-2-oxobutanoic acid <=> L-Methionine. 4-Methylthio-2-oxobutanoic acid + L-Glutamate <=> L-Methionine + 2-Oxoglutarate (R07396, EC 2.6.1.57). Catalysed by aromatic-amino-acid transaminase: I2123_00045.

Reaction sequence 10
1. 5-Phospho-alpha-D-ribose 1-diphosphate <=> 1-(5-Phospho-D-ribosyl)-ATP. 1-(5-Phospho-D-ribosyl)-ATP + Diphosphate <=> ATP + 5-Phospho-alpha-D-ribose 1-diphosphate (R01071, EC 2.4.2.17). Catalysed by ATP phosphoribosyltransferase: hisG (I2123_14930).
2. 1-(5-Phospho-D-ribosyl)-ATP <=> Phosphoribosyl-AMP. 1-(5-Phospho-D-ribosyl)-ATP + H2O <=> Phosphoribosyl-AMP + Diphosphate (R04035, EC 3.6.1.31). Catalysed by phosphoribosyl-AMP cyclohydrolase / phosphoribosyl-ATP pyrophosphohydrolase: I2123_14965.
3. Phosphoribosyl-AMP <=> 5-(5-Phospho-D-ribosylaminoformimino)-1-(5-phosphoribosyl)-imidazole-4-carboxamide. Phosphoribosyl-AMP + H2O <=> 5-(5-Phospho-D-ribosylaminoformimino)-1-(5-phosphoribosyl)-imidazole-4-carboxamide (R04037, EC 3.5.4.19). Catalysed by phosphoribosyl-AMP cyclohydrolase / phosphoribosyl-ATP pyrophosphohydrolase: I2123_14965.
4. 5-(5-Phospho-D-ribosylaminoformimino)-1-(5-phosphoribosyl)-imidazole-4-carboxamide <=> N-(5'-Phospho-D-1'-ribulosylformimino)-5-amino-1-(5''-phospho-D-ribosyl)-4-imidazolecarboxamide (R04640, EC 5.3.1.16). Catalysed by phosphoribosylformimino-5-aminoimidazole carboxamide ribotide isomerase: hisA (I2123_14955).
5. N-(5'-Phospho-D-1'-ribulosylformimino)-5-amino-1-(5''-phospho-D-ribosyl)-4-imidazolecarboxamide <=> D-erythro-1-(Imidazol-4-yl)glycerol 3-phosphate. N-(5'-Phospho-D-1'-ribulosylformimino)-5-amino-1-(5''-phospho-D-ribosyl)-4-imidazolecarboxamide + L-Glutamine <=> D-erythro-1-(Imidazol-4-yl)glycerol 3-phosphate + 1-(5'-Phosphoribosyl)-5-amino-4-imidazolecarboxamide + L-Glutamate (R04558, EC 4.3.2.10). Catalysed by imidazole glycerol-phosphate synthase subunit HisF: hisF (I2123_14960); imidazole glycerol-phosphate synthase subunit HisH: hisH (I2123_14950).
6. D-erythro-1-(Imidazol-4-yl)glycerol 3-phosphate <=> 3-(Imidazol-4-yl)-2-oxopropyl phosphate. D-erythro-1-(Imidazol-4-yl)glycerol 3-phosphate <=> 3-(Imidazol-4-yl)-2-oxopropyl phosphate + H2O (R03457, EC 4.2.1.19). Catalysed by imidazoleglycerol-phosphate dehydratase / histidinol-phosphatase: hisB (I2123_14945).
7. 3-(Imidazol-4-yl)-2-oxopropyl phosphate <=> L-Histidinol phosphate. L-Histidinol phosphate + 2-Oxoglutarate <=> 3-(Imidazol-4-yl)-2-oxopropyl phosphate + L-Glutamate (R03243, EC 2.6.1.9). Catalysed by histidinol-phosphate aminotransferase: hisC (I2123_14940).
8. L-Histidinol phosphate <=> L-Histidinol. L-Histidinol phosphate + H2O <=> L-Histidinol + Orthophosphate (R03013, EC 3.1.3.15). Catalysed by imidazoleglycerol-phosphate dehydratase / histidinol-phosphatase: hisB.
9. L-Histidinol <=> L-Histidinal. L-Histidinol + NAD+ <=> L-Histidinal + NADH + H+ (R03012, EC 1.1.1.23). Catalysed by histidinol dehydrogenase: hisD (I2123_14935).
10. L-Histidinal <=> L-Histidine. L-Histidinal + H2O + NAD+ <=> L-Histidine + NADH + H+ (R01163, EC 1.1.1.23). Catalysed by histidinol dehydrogenase: hisD.

Reaction sequence 11
1. UDP-N-acetyl-alpha-D-glucosamine <=> UDP-3-O-(3-hydroxytetradecanoyl)-N-acetylglucosamine. (3R)-3-Hydroxytetradecanoyl-[acyl-carrier protein] + UDP-N-acetyl-alpha-D-glucosamine <=> Acyl-carrier protein + UDP-3-O-(3-hydroxytetradecanoyl)-N-acetylglucosamine (R04567, EC 2.3.1.129). Catalysed by UDP-N-acetylglucosamine acyltransferase: lpxA (I2123_06355), lpxA (I2123_14120).
2. UDP-3-O-(3-hydroxytetradecanoyl)-N-acetylglucosamine <=> UDP-3-O-(3-hydroxytetradecanoyl)-D-glucosamine. UDP-3-O-(3-hydroxytetradecanoyl)-N-acetylglucosamine + H2O <=> UDP-3-O-(3-hydroxytetradecanoyl)-D-glucosamine + Acetate (R04587, EC 3.5.1.108). Catalysed by UDP-3-O-[3-hydroxymyristoyl] N-acetylglucosamine deacetylase: lpxC (I2123_20170).
3. UDP-3-O-(3-hydroxytetradecanoyl)-D-glucosamine <=> UDP-2,3-bis(3-hydroxytetradecanoyl)glucosamine. UDP-3-O-(3-hydroxytetradecanoyl)-D-glucosamine + (3R)-3-Hydroxytetradecanoyl-[acyl-carrier protein] <=> UDP-2,3-bis(3-hydroxytetradecanoyl)glucosamine + Acyl-carrier protein (R04550, EC 2.3.1.191). Catalysed by UDP-3-O-[3-hydroxymyristoyl] glucosamine N-acyltransferase: lpxD (I2123_06345).
4. UDP-2,3-bis(3-hydroxytetradecanoyl)glucosamine <=> Lipid X. UDP-2,3-bis(3-hydroxytetradecanoyl)glucosamine + H2O <=> UMP + Lipid X (R04549, EC 3.6.1.54). Catalysed by UDP-2,3-diacylglucosamine hydrolase: lpxH (I2123_18390).
5. UDP-2,3-bis(3-hydroxytetradecanoyl)glucosamine + Lipid X <=> Lipid A disaccharide. UDP-2,3-bis(3-hydroxytetradecanoyl)glucosamine + Lipid X <=> UDP + Lipid A disaccharide (R04606, EC 2.4.1.182). Catalysed by lipid-A-disaccharide synthase: lpxB (I2123_06360).
6. Lipid A disaccharide <=> 2,3,2'3'-Tetrakis(3-hydroxytetradecanoyl)-D-glucosaminyl-1,6-beta-D-glucosamine 1,4'-bisphosphate. ATP + Lipid A disaccharide <=> ADP + 2,3,2'3'-Tetrakis(3-hydroxytetradecanoyl)-D-glucosaminyl-1,6-beta-D-glucosamine 1,4'-bisphosphate (R04657, EC 2.7.1.130). Catalysed by tetraacyldisaccharide 4'-kinase: lpxK (I2123_16465).
7. 2,3,2'3'-Tetrakis(3-hydroxytetradecanoyl)-D-glucosaminyl-1,6-beta-D-glucosamine 1,4'-bisphosphate <=> 3-Deoxy-D-manno-octulosonyl-lipid IV(A). 2,3,2'3'-Tetrakis(3-hydroxytetradecanoyl)-D-glucosaminyl-1,6-beta-D-glucosamine 1,4'-bisphosphate + CMP-3-deoxy-D-manno-octulosonate <=> 3-Deoxy-D-manno-octulosonyl-lipid IV(A) + CMP (R04658, EC 2.4.99.12). Catalysed by 3-deoxy-D-manno-octulosonic-acid transferase: waaA (I2123_01370).
8. 3-Deoxy-D-manno-octulosonyl-lipid IV(A) <=> KDO2-lipid IVA. 3-Deoxy-D-manno-octulosonyl-lipid IV(A) + CMP-3-deoxy-D-manno-octulosonate <=> KDO2-lipid IVA + CMP (R05074, EC 2.4.99.13). Catalysed by 3-deoxy-D-manno-octulosonic-acid transferase: waaA.
9. KDO2-lipid IVA <=> Lauroyl-KDO2-lipid IV(A). Dodecanoyl-[acyl-carrier protein] + KDO2-lipid IVA <=> Lauroyl-KDO2-lipid IV(A) + Acyl-carrier protein (R05146, EC 2.3.1.241). Catalysed by Kdo2-lipid IVA lauroyltransferase/acyltransferase: I2123_09350.
10. Lauroyl-KDO2-lipid IV(A) <=> KDO2-lipid A. Tetradecanoyl-[acp] + Lauroyl-KDO2-lipid IV(A) <=> KDO2-lipid A + Acyl-carrier protein (R05075, EC 2.3.1.243). Catalysed by lauroyl-Kdo2-lipid IVA myristoyltransferase: lpxM (I2123_11495).

Reaction sequence 12
1. alpha-D-Glucose <=> alpha-D-Glucose 6-phosphate. ATP + alpha-D-Glucose <=> ADP + alpha-D-Glucose 6-phosphate (R01786, EC 2.7.1.2). Catalysed by glucokinase: glk (I2123_07715).
2. alpha-D-Glucose 6-phosphate <=> D-Fructose 6-phosphate. Reaction R13199 (pgi), as in step 9 of reaction sequence 6.
3. D-Fructose 6-phosphate <=> D-Fructose 1,6-bisphosphate. ATP + D-Fructose 6-phosphate <=> ADP + D-Fructose 1,6-bisphosphate (R00756, EC 2.7.1.11). Catalysed by 6-phosphofructokinase 1: pfkA (I2123_01240); 6-phosphofructokinase 2: pfkB (I2123_05875).
4. D-Fructose 1,6-bisphosphate <=> Glycerone phosphate + D-Glyceraldehyde 3-phosphate (R01068, EC 4.1.2.13). Catalysed by fructose-bisphosphate aldolase, class II: fbaA (I2123_19450).
5. Glycerone phosphate <=> D-Glyceraldehyde 3-phosphate. D-Glyceraldehyde 3-phosphate <=> Glycerone phosphate (R01015, EC 5.3.1.1). Catalysed by triosephosphate isomerase (TIM): tpiA (I2123_01230).
6. D-Glyceraldehyde 3-phosphate <=> 3-Phospho-D-glyceroyl phosphate. D-Glyceraldehyde 3-phosphate + Orthophosphate + NAD+ <=> 3-Phospho-D-glyceroyl phosphate + NADH + H+ (R01061, EC 1.2.1.12). Catalysed by glyceraldehyde 3-phosphate dehydrogenase (phosphorylating): gapA (I2123_12250), gap (I2123_12825).
7. 3-Phospho-D-glyceroyl phosphate <=> 3-Phospho-D-glycerate. ATP + 3-Phospho-D-glycerate <=> ADP + 3-Phospho-D-glyceroyl phosphate (R01512, EC 2.7.2.3). Catalysed by phosphoglycerate kinase: pgk (I2123_19455).
8. 3-Phospho-D-glycerate <=> 2-Phospho-D-glycerate. 2-Phospho-D-glycerate <=> 3-Phospho-D-glycerate (R01518, EC 5.4.2.11, 5.4.2.12). Catalysed by 2,3-bisphosphoglycerate-dependent phosphoglycerate mutase: gpmA (I2123_17270); 2,3-bisphosphoglycerate-independent phosphoglycerate mutase: gpmM (I2123_01290); 2,3-bisphosphoglycerate-dependent phosphoglycerate mutase: gpmB (I2123_20575).
9. 2-Phospho-D-glycerate <=> Phosphoenolpyruvate. 2-Phospho-D-glycerate <=> Phosphoenolpyruvate + H2O (R00658, EC 4.2.1.11). Catalysed by enolase 1/2/3: eno (I2123_05295).
10. Phosphoenolpyruvate <=> Pyruvate. ATP + Pyruvate <=> ADP + Phosphoenolpyruvate (R00200, EC 2.7.1.40). Catalysed by pyruvate kinase: pykF (I2123_10425), pyk (I2123_11520).

Reaction sequence 13
1. L-Aspartate <=> 4-Phospho-L-aspartate. ATP + L-Aspartate <=> ADP + 4-Phospho-L-aspartate (R00480, EC 2.7.2.4). Catalysed by aspartate kinase: lysC (I2123_00145); bifunctional aspartokinase / homoserine dehydrogenase 1: thrA (I2123_20545); bifunctional aspartokinase / homoserine dehydrogenase 2: I2123_01135.
2. 4-Phospho-L-aspartate <=> L-Aspartate 4-semialdehyde. L-Aspartate 4-semialdehyde + Orthophosphate + NADP+ <=> 4-Phospho-L-aspartate + NADPH + H+ (R02291, EC 1.2.1.11). Catalysed by aspartate-semialdehyde dehydrogenase: asd (I2123_03340).
3. L-Aspartate 4-semialdehyde <=> (2S,4S)-4-Hydroxy-2,3,4,5-tetrahydrodipicolinate. L-Aspartate 4-semialdehyde + Pyruvate <=> (2S,4S)-4-Hydroxy-2,3,4,5-tetrahydrodipicolinate + H2O (R10147, EC 4.3.3.7). Catalysed by 4-hydroxy-tetrahydrodipicolinate synthase: dapA (I2123_10570), I2123_14265, dapA (I2123_18280), I2123_23285.
4. (2S,4S)-4-Hydroxy-2,3,4,5-tetrahydrodipicolinate <=> 2,3,4,5-Tetrahydrodipicolinate. 2,3,4,5-Tetrahydrodipicolinate + NAD+ + H2O <=> (2S,4S)-4-Hydroxy-2,3,4,5-tetrahydrodipicolinate + NADH + H+ (R04198, EC 1.17.1.8). Catalysed by 4-hydroxy-tetrahydrodipicolinate reductase: dapB (I2123_20425). Alternatively: 2,3,4,5-Tetrahydrodipicolinate + NADP+ + H2O <=> (2S,4S)-4-Hydroxy-2,3,4,5-tetrahydrodipicolinate + NADPH + H+ (R04199, EC 1.17.1.8). Catalysed by 4-hydroxy-tetrahydrodipicolinate reductase: dapB.
5. 2,3,4,5-Tetrahydrodipicolinate <=> N-Succinyl-2-L-amino-6-oxoheptanedioate. Succinyl-CoA + 2,3,4,5-Tetrahydrodipicolinate + H2O <=> CoA + N-Succinyl-2-L-amino-6-oxoheptanedioate (R04365, EC 2.3.1.117). Catalysed by 2,3,4,5-tetrahydropyridine-2,6-dicarboxylate N-succinyltransferase: dapD (I2123_06280).
6. N-Succinyl-2-L-amino-6-oxoheptanedioate <=> N-Succinyl-LL-2,6-diaminoheptanedioate. N-Succinyl-LL-2,6-diaminoheptanedioate + 2-Oxoglutarate <=> N-Succinyl-2-L-amino-6-oxoheptanedioate + L-Glutamate (R04475, EC 2.6.1.17). Catalysed by acetylornithine/N-succinyldiaminopimelate aminotransferase: I2123_03285.
7. N-Succinyl-LL-2,6-diaminoheptanedioate <=> LL-2,6-Diaminoheptanedioate. N-Succinyl-LL-2,6-diaminoheptanedioate + H2O <=> Succinate + LL-2,6-Diaminoheptanedioate (R02734, EC 3.5.1.18). Catalysed by succinyl-diaminopimelate desuccinylase: dapE (I2123_18235), I2123_24440.
8. LL-2,6-Diaminoheptanedioate <=> meso-2,6-Diaminoheptanedioate (R02735, EC 5.1.1.7). Catalysed by diaminopimelate epimerase: dapF (I2123_00800), dapF (I2123_10940).
9. meso-2,6-Diaminoheptanedioate <=> L-Lysine. meso-2,6-Diaminoheptanedioate <=> L-Lysine + CO2 (R00451, EC 4.1.1.20). Catalysed by diaminopimelate decarboxylase: lysA (I2123_06055).

Reaction sequence 14 (genes listed for only part of it)
1. L-Aspartate <=> 4-Phospho-L-aspartate. Reaction R00480 (lysC, thrA, I2123_01135), as in step 1 of reaction sequence 13.
2. 4-Phospho-L-aspartate <=> L-Aspartate 4-semialdehyde. Reaction R02291 (asd), as in step 2 of reaction sequence 13.
3. L-Aspartate 4-semialdehyde <=> L-Homoserine. L-Homoserine + NAD+ <=> L-Aspartate 4-semialdehyde + NADH + H+ (R01773, EC 1.1.1.3). Catalysed by bifunctional aspartokinase / homoserine dehydrogenase 1: thrA; bifunctional aspartokinase / homoserine dehydrogenase 2: I2123_01135. Alternatively: L-Homoserine + NADP+ <=> L-Aspartate 4-semialdehyde + NADPH + H+ (R01775, EC 1.1.1.3). Catalysed by bifunctional aspartokinase / homoserine dehydrogenase 1: thrA; bifunctional aspartokinase / homoserine dehydrogenase 2: I2123_01135.
4. L-Homoserine <=> O-Succinyl-L-homoserine. Succinyl-CoA + L-Homoserine <=> CoA + O-Succinyl-L-homoserine (R01777, EC 2.3.1.46). Catalysed by homoserine O-succinyltransferase/O-acetyltransferase: metA (I2123_00220).
5. O-Succinyl-L-homoserine <=> L-Cystathionine. O-Succinyl-L-homoserine + L-Cysteine <=> L-Cystathionine + Succinate (R03260, EC 2.5.1.48). Catalysed by cystathionine gamma-synthase: metB (I2123_01140).
6. From the product of step 3: L-Homoserine <=> O-Phospho-L-homoserine. ATP + L-Homoserine <=> ADP + O-Phospho-L-homoserine (R01771, EC 2.7.1.39). Catalysed by homoserine kinase: thrB (I2123_20540).
7. O-Phospho-L-homoserine <=> L-Cystathionine. Reaction R13363. No gene is listed for this step.
8. L-Cystathionine <=> L-Homocysteine. L-Cystathionine + H2O <=> L-Homocysteine + Ammonia + Pyruvate (R01286, EC 4.4.1.13). Catalysed by cysteine-S-conjugate beta-lyase: metC (I2123_05200); cysteine-S-conjugate beta-lyase: I2123_12595, I2123_15565.
9. L-Homocysteine <=> L-Methionine. 5-Methyltetrahydrofolate + L-Homocysteine <=> Tetrahydrofolate + L-Methionine (R00946, EC 2.1.1.13). Catalysed by 5-methyltetrahydrofolate--homocysteine methyltransferase: metH (I2123_00195). Alternatively: 5-Methyltetrahydropteroyltri-L-glutamate + L-Homocysteine <=> Tetrahydropteroyltri-L-glutamate + L-Methionine (R04405, EC 2.1.1.14). Catalysed by 5-methyltetrahydropteroyltriglutamate--homocysteine methyltransferase: metE (I2123_00580), I2123_23760.

Reaction sequence 15
1. GTP <=> 2,5-Diamino-6-(5-phospho-D-ribosylamino)pyrimidin-4(3H)-one. GTP + 4 H2O <=> Formate + 2,5-Diamino-6-(5-phospho-D-ribosylamino)pyrimidin-4(3H)-one + 2 Orthophosphate (R00425, EC 3.5.4.25). Catalysed by GTP cyclohydrolase II: ribA (I2123_14510).
2. 2,5-Diamino-6-(5-phospho-D-ribosylamino)pyrimidin-4(3H)-one <=> 5-Amino-6-(5'-phosphoribosylamino)uracil. 2,5-Diamino-6-(5-phospho-D-ribosylamino)pyrimidin-4(3H)-one + H2O <=> 5-Amino-6-(5'-phosphoribosylamino)uracil + Ammonia (R03459, EC 3.5.4.26). Catalysed by diaminohydroxyphosphoribosylaminopyrimidine deaminase / 5-amino-6-(5-phosphoribosylamino)uracil reductase: ribD (I2123_18825).
3. 5-Amino-6-(5'-phosphoribosylamino)uracil <=> 5-Amino-6-(5'-phospho-D-ribitylamino)uracil. 5-Amino-6-(5'-phospho-D-ribitylamino)uracil + NADP+ <=> 5-Amino-6-(5'-phosphoribosylamino)uracil + NADPH + H+ (R03458, EC 1.1.1.193). Catalysed by diaminohydroxyphosphoribosylaminopyrimidine deaminase / 5-amino-6-(5-phosphoribosylamino)uracil reductase: ribD.
4. 5-Amino-6-(5'-phospho-D-ribitylamino)uracil <=> 5-Amino-6-(1-D-ribitylamino)uracil. 5-Amino-6-(5'-phospho-D-ribitylamino)uracil + H2O <=> 5-Amino-6-(1-D-ribitylamino)uracil + Orthophosphate (R07280, EC 3.1.3.104). Catalysed by FMN hydrolase / 5-amino-6-(5-phospho-D-ribitylamino)uracil phosphatase: I2123_24530; FMN hydrolase / 5-amino-6-(5-phospho-D-ribitylamino)uracil phosphatase: yigB (I2123_00785).
5. New starting compound: D-Ribulose 5-phosphate <=> L-3,4-Dihydroxybutan-2-one 4-phosphate. D-Ribulose 5-phosphate <=> L-3,4-Dihydroxybutan-2-one 4-phosphate + Formate (R07281, EC 4.1.99.12). Catalysed by 3,4-dihydroxy 2-butanone 4-phosphate synthase: ribB (I2123_05110).
6. 5-Amino-6-(1-D-ribitylamino)uracil + L-3,4-Dihydroxybutan-2-one 4-phosphate <=> 6,7-Dimethyl-8-(D-ribityl)lumazine. 5-Amino-6-(1-D-ribitylamino)uracil + L-3,4-Dihydroxybutan-2-one 4-phosphate <=> 6,7-Dimethyl-8-(D-ribityl)lumazine + 2 H2O + Orthophosphate (R04457, EC 2.5.1.78). Catalysed by 6,7-dimethyl-8-ribityllumazine synthase: ribE (I2123_18820).
7. 6,7-Dimethyl-8-(D-ribityl)lumazine <=> Riboflavin. 2 6,7-Dimethyl-8-(D-ribityl)lumazine <=> Riboflavin + 5-Amino-6-(1-D-ribitylamino)uracil (R00066, EC 2.5.1.9). Catalysed by riboflavin synthase: I2123_10445.
8. Riboflavin <=> FMN. ATP + Riboflavin <=> ADP + FMN (R00549, EC 2.7.1.26). Catalysed by riboflavin kinase / FMN adenylyltransferase: ribF (I2123_20475).
9. FMN <=> FAD. ATP + FMN <=> Diphosphate + FAD (R00161, EC 2.7.7.2). Catalysed by riboflavin kinase / FMN adenylyltransferase: ribF.

Reaction sequence 16
1. Chorismate <=> Isochorismate (R01717, EC 5.4.4.2). Catalysed by isochorismate synthase: I2123_23560; menaquinone-specific isochorismate synthase: menF (I2123_08395).
2. Isochorismate <=> 2-Succinyl-5-enolpyruvyl-6-hydroxy-3-cyclohexene-1-carboxylate. Isochorismate + 2-Oxoglutarate <=> 2-Succinyl-5-enolpyruvyl-6-hydroxy-3-cyclohexene-1-carboxylate + CO2 (R08165, EC 2.2.1.9). Catalysed by 2-succinyl-5-enolpyruvyl-6-hydroxy-3-cyclohexene-1-carboxylate synthase: menD (I2123_08400).
3. 2-Succinyl-5-enolpyruvyl-6-hydroxy-3-cyclohexene-1-carboxylate <=> (1R,6R)-6-Hydroxy-2-succinylcyclohexa-2,4-diene-1-carboxylate. 2-Succinyl-5-enolpyruvyl-6-hydroxy-3-cyclohexene-1-carboxylate <=> (1R,6R)-6-Hydroxy-2-succinylcyclohexa-2,4-diene-1-carboxylate + Pyruvate (R08166, EC 4.2.99.20). Catalysed by 2-succinyl-6-hydroxy-2,4-cyclohexadiene-1-carboxylate synthase: menH (I2123_08405).
4. (1R,6R)-6-Hydroxy-2-succinylcyclohexa-2,4-diene-1-carboxylate <=> 2-Succinylbenzoate. 2-Succinylbenzoate + H2O <=> (1R,6R)-6-Hydroxy-2-succinylcyclohexa-2,4-diene-1-carboxylate (R04031, EC 4.2.1.113). Catalysed by o-succinylbenzoate synthase: menC (I2123_08415).
5. 2-Succinylbenzoate <=> 2-Succinylbenzoyl-CoA. ATP + 2-Succinylbenzoate + CoA <=> AMP + Diphosphate + 2-Succinylbenzoyl-CoA (R04030, EC 6.2.1.26). Catalysed by o-succinylbenzoate---CoA ligase: menE (I2123_08420).
6. 2-Succinylbenzoyl-CoA <=> 1,4-Dihydroxy-2-naphthoyl-CoA. 2-Succinylbenzoyl-CoA <=> 1,4-Dihydroxy-2-naphthoyl-CoA + H2O (R07263, EC 4.1.3.36). Catalysed by naphthoate synthase: menB (I2123_08410).
7. 1,4-Dihydroxy-2-naphthoyl-CoA <=> 1,4-Dihydroxy-2-naphthoate. 1,4-Dihydroxy-2-naphthoyl-CoA + H2O <=> 1,4-Dihydroxy-2-naphthoate + CoA (R07262, EC 3.1.2.28). Catalysed by 1,4-dihydroxy-2-naphthoyl-CoA hydrolase: I2123_10375.
8. 1,4-Dihydroxy-2-naphthoate + all-trans-Polyprenyl diphosphate <=> Demethylmenaquinol. all-trans-Polyprenyl diphosphate + 1,4-Dihydroxy-2-naphthoate <=> Demethylmenaquinol + Diphosphate + CO2 (R10757, EC 2.5.1.74). Catalysed by 1,4-dihydroxy-2-naphthoate polyprenyltransferase: I2123_01180.
9. Demethylmenaquinol <=> Menaquinol. Demethylmenaquinol + S-Adenosyl-L-methionine <=> Menaquinol + S-Adenosyl-L-homocysteine (R09736, EC 2.1.1.163). Catalysed by demethylmenaquinone methyltransferase / 2-methoxy-6-polyprenyl-1,4-benzoquinol methylase: ubiE (I2123_00505).

Reaction sequence 17
1. Chorismate <=> 4-Hydroxybenzoate. 4-Hydroxybenzoate + Pyruvate <=> Chorismate (R01302, EC 4.1.3.40). Catalysed by chorismate lyase: ubiC (I2123_00130).
2. 4-Hydroxybenzoate + all-trans-Polyprenyl diphosphate <=> 4-Hydroxy-3-polyprenylbenzoate. all-trans-Polyprenyl diphosphate + 4-Hydroxybenzoate <=> 4-Hydroxy-3-polyprenylbenzoate + Diphosphate (R05000, EC 2.5.1.39). Catalysed by 4-hydroxybenzoate polyprenyltransferase: ubiA (I2123_00125).
3. 4-Hydroxy-3-polyprenylbenzoate <=> 2-Polyprenylphenol. 2-Polyprenylphenol + CO2 <=> 4-Hydroxy-3-polyprenylbenzoate (R04985, EC 4.1.1.98). Catalysed by 4-hydroxy-3-polyprenylbenzoate decarboxylase: ubiD (I2123_00460); flavin prenyltransferase: I2123_08195.
4. 2-Polyprenylphenol <=> 2-Polyprenyl-6-hydroxyphenol. 2-Polyprenylphenol + NADPH + H+ + Oxygen <=> 2-Polyprenyl-6-hydroxyphenol + NADP+ + H2O (R08768, EC 1.14.13.240). Catalysed by 2-polyprenylphenol 6-hydroxylase: ubiI (I2123_19365).
5. 2-Polyprenyl-6-hydroxyphenol <=> 2-Polyprenyl-6-methoxyphenol. 2-Polyprenyl-6-hydroxyphenol + S-Adenosyl-L-methionine <=> 2-Polyprenyl-6-methoxyphenol + S-Adenosyl-L-homocysteine (R08769, EC 2.1.1.222). Catalysed by 2-polyprenyl-6-hydroxyphenyl methylase / 3-demethylubiquinone-9 3-methyltransferase: ubiG (I2123_08455).
6. 2-Polyprenyl-6-methoxyphenol <=> 2-Methoxy-6-all-trans-polyprenyl-1,4-benzoquinol. 2-Polyprenyl-6-methoxyphenol + Oxygen <=> 2-Methoxy-6-all-trans-polyprenyl-1,4-benzoquinol + H2O (R12658, EC 1.14.13.-). Catalysed by 2-octaprenyl-6-methoxyphenol hydroxylase: ubiH (I2123_19370).

This pathway is Metabolic pathways - Rahnella inusitata.
KEGG pathway riu01100
